One subsystem of SsalmonicidaATCC50377 (maureencarey/paradigm), a genome-scale metabolic model of an organism or community that the file does not name: 10 reactions and 4 genes.
The model file names no subsystems; reactions are grouped by the subsystem or pathway that their identifiers have in BiGG, VMH, KEGG or MetaCyc, so a group may be only a fragment of its pathway.

- H2O + Indole 3 acetaldehyde + Nicotinamide adenine dinucleotide -> 2 H+ + Indole 3 acetate + Nicotinamide adenine dinucleotide - reduced in the cytosol. Aldehyde dehydrogenase (indole-3-acetaldehyde, NAD) (EC 1.2.1.3), encoded by SS50377_17068-t26_1-p1.
- 2-Oxoglutarate + L-Tryptophan -> L-Glutamate + Indolepyruvate in the cytosol. Tryptophan transaminase (EC 2.6.1.27), encoded by SS50377_10772-t26_1-p1 or SS50377_16236-t26_1-p1 or SS50377_17247-t26_1-p1.
- O2 + L-Tryptophan -> L Formylkynurenine in the cytosol. L Tryptophanoxygen 2 3 oxidoreductase  decyclizing (EC 1.13.11.52, 1.13.11.11), no gene assigned.
- L Formylkynurenine + H2O -> L Kynurenine + Formate + H+ in the cytosol. N Formyl L kynurenine amidohydrolase (EC 3.5.1.9), no gene assigned.
- L Kynurenine + H+ + Nicotinamide adenine dinucleotide phosphate - reduced + O2 -> H2O + 3 Hydroxy L kynurenine + Nicotinamide adenine dinucleotide phosphate in the cytosol. Kynurenine 3 monooxygenase (EC 1.14.13.9), no gene assigned.
- H2O + 3 Hydroxy L kynurenine -> 3 Hydroxyanthranilate + L-Alanine in the cytosol. 3 Hydroxy L kynurenine hydrolase (EC 3.7.1.3), no gene assigned.
- 3 Hydroxyanthranilate + O2 -> 2 Amino 3 carboxymuconate semialdehyde + H+ in the cytosol. 3 hydroxyanthranilate 3 4 dioxygenase (EC 1.13.11.6), no gene assigned.
- 2 Amino 3 carboxymuconate semialdehyde + H+ -> 2-Aminomuconate 6-semialdehyde + CO2 in the cytosol. Picolinic acid decarboxylase (EC 4.1.1.45), no gene assigned.
- 2-Aminomuconate 6-semialdehyde + H2O + Nicotinamide adenine dinucleotide -> 2-Aminomuconate + 2 H+ + Nicotinamide adenine dinucleotide - reduced in the cytosol. Aminomuconate-semialdehyde dehydrogenase (EC 1.2.1.32), no gene assigned.
- 2-Aminomuconate + H2O + H+ + Nicotinamide adenine dinucleotide phosphate - reduced -> 2 Oxoadipate + Nicotinamide adenine dinucleotide phosphate + Ammonium in the cytosol. 2-aminomuconate reductase (EC 1.5.1.-), no gene assigned.

Subsystem: Tryptophan metabolism